Pathway: 2-Oxocarboxylic acid metabolism - Sphingomonas sp. So64.6b
KEGG pathway spso01210
Organism: Sphingomonas sp. So64.6b (Prokaryotes > Bacteria > Alphaproteobacteria > Sphingomonas)
Genes are placed on KEGG's reference pathway by orthology. The organism may not use every step.
Only part of this genome's gene assignments is listed here.
Class: Pathway map

## Valine/isoleucine biosynthesis, pyruvate => valine / 2-oxobutanoate => isoleucine (module M00019, complete in this genome)
1. Pyruvate => (S)-2-Acetolactate. (S)-2-Acetolactate + CO2 <=> 2 Pyruvate (R00226, EC 2.2.1.6). Catalysed by acetolactate synthase I/III small subunit: ilvN (G4G27_09255).
2. (S)-2-Acetolactate <=> 3-Hydroxy-3-methyl-2-oxobutanoic acid (R05071, EC 1.1.1.86). Catalysed by ketol-acid reductoisomerase: ilvC (G4G27_09260).
3. 3-Hydroxy-3-methyl-2-oxobutanoic acid => (R)-2,3-Dihydroxy-3-methylbutanoate. (R)-2,3-Dihydroxy-3-methylbutanoate + NADP+ <=> 3-Hydroxy-3-methyl-2-oxobutanoic acid + NADPH + H+ (R04440, EC 1.1.1.86). Catalysed by ketol-acid reductoisomerase: ilvC.
- Alternative to steps 2-3: (S)-2-Acetolactate => (R)-2,3-Dihydroxy-3-methylbutanoate. (R)-2,3-Dihydroxy-3-methylbutanoate + NADP+ <=> (S)-2-Acetolactate + NADPH + H+ (R04439, EC 1.1.1.86). Catalysed by ketol-acid reductoisomerase: ilvC.
4. (R)-2,3-Dihydroxy-3-methylbutanoate => 3-Methyl-2-oxobutanoic acid. (R)-2,3-Dihydroxy-3-methylbutanoate <=> 3-Methyl-2-oxobutanoic acid + H2O (R04441, EC 4.2.1.9). Catalysed by dihydroxy-acid dehydratase: ilvD (G4G27_07560).
5. 3-Methyl-2-oxobutanoic acid <=> L-Valine. Reaction R01214.
6. New starting compound: 2-Oxobutanoate => (S)-2-Aceto-2-hydroxybutanoate. Pyruvate + 2-Oxobutanoate <=> (S)-2-Aceto-2-hydroxybutanoate + CO2 (R08648, EC 2.2.1.6). Catalysed by acetolactate synthase I/III small subunit: ilvN.
7. (S)-2-Aceto-2-hydroxybutanoate <=> (R)-3-Hydroxy-3-methyl-2-oxopentanoate (R05069, EC 1.1.1.86). Catalysed by ketol-acid reductoisomerase: ilvC.
8. (R)-3-Hydroxy-3-methyl-2-oxopentanoate => (R)-2,3-Dihydroxy-3-methylpentanoate. (R)-2,3-Dihydroxy-3-methylpentanoate + NADP+ <=> (R)-3-Hydroxy-3-methyl-2-oxopentanoate + NADPH + H+ (R05068, EC 1.1.1.86). Catalysed by ketol-acid reductoisomerase: ilvC.
9. (R)-2,3-Dihydroxy-3-methylpentanoate => (S)-3-Methyl-2-oxopentanoic acid. (R)-2,3-Dihydroxy-3-methylpentanoate <=> (S)-3-Methyl-2-oxopentanoic acid + H2O (R05070, EC 4.2.1.9). Catalysed by dihydroxy-acid dehydratase: ilvD.
10. (S)-3-Methyl-2-oxopentanoic acid <=> L-Isoleucine. Reaction R02199.

## Leucine biosynthesis, 2-oxoisovalerate => 2-oxoisocaproate (module M00432, complete in this genome)
1. 3-Methyl-2-oxobutanoic acid + Acetyl-CoA => alpha-Isopropylmalate. alpha-Isopropylmalate + CoA <=> Acetyl-CoA + 3-Methyl-2-oxobutanoic acid + H2O (R01213, EC 2.3.3.13). Catalysed by 2-isopropylmalate synthase: leuA (G4G27_09270).
2. alpha-Isopropylmalate => (2R,3S)-3-Isopropylmalate. alpha-Isopropylmalate <=> 2-Isopropylmaleate + H2O (R03968, EC 4.2.1.33). Catalysed by 3-isopropylmalate/(R)-2-methylmalate dehydratase large subunit: leuC (G4G27_12090); 3-isopropylmalate/(R)-2-methylmalate dehydratase small subunit: leuD (G4G27_12100). Then: (2R,3S)-3-Isopropylmalate <=> 2-Isopropylmaleate + H2O (R04001, EC 4.2.1.33). Catalysed by 3-isopropylmalate/(R)-2-methylmalate dehydratase large subunit: leuC; 3-isopropylmalate/(R)-2-methylmalate dehydratase small subunit: leuD.
3. (2R,3S)-3-Isopropylmalate => 4-Methyl-2-oxopentanoate. (2R,3S)-3-Isopropylmalate + NAD+ <=> (2S)-2-Isopropyl-3-oxosuccinate + NADH + H+ (R04426, EC 1.1.1.85). Catalysed by 3-isopropylmalate dehydrogenase: leuB (G4G27_13050). Then: 4-Methyl-2-oxopentanoate + CO2 <=> (2S)-2-Isopropyl-3-oxosuccinate (R01652). Non-enzymatic.

## Citrate cycle, first carbon oxidation, oxaloacetate => 2-oxoglutarate (module M00010, complete in this genome)
1. Oxaloacetate + Acetyl-CoA => Citrate. Reaction R00351.
2. Citrate => Isocitrate. Reaction R01325 then R01900 or R01324.
3. Isocitrate => 2-Oxoglutarate. Isocitrate + NADP+ <=> Oxalosuccinate + NADPH + H+ (R01899, EC 1.1.1.42). Catalysed by isocitrate dehydrogenase: G4G27_07745. Then: Oxalosuccinate <=> 2-Oxoglutarate + CO2 (R00268, EC 1.1.1.42). Catalysed by isocitrate dehydrogenase: G4G27_07745. Alternatively: Isocitrate + NADP+ <=> 2-Oxoglutarate + CO2 + NADPH + H+ (R00267, EC 1.1.1.42). Catalysed by isocitrate dehydrogenase: G4G27_07745.

## Ornithine biosynthesis, glutamate => ornithine (module M00028, partly present)
1. L-Glutamate => N-Acetyl-L-glutamate. Reaction R00259.
2. N-Acetyl-L-glutamate => N-Acetyl-L-glutamate 5-phosphate. ATP + N-Acetyl-L-glutamate <=> ADP + N-Acetyl-L-glutamate 5-phosphate (R02649, EC 2.7.2.8). Catalysed by acetylglutamate kinase: argB (G4G27_20305).
3. N-Acetyl-L-glutamate 5-phosphate => N-Acetyl-L-glutamate 5-semialdehyde. N-Acetyl-L-glutamate 5-semialdehyde + Orthophosphate + NADP+ <=> N-Acetyl-L-glutamate 5-phosphate + NADPH + H+ (R03443, EC 1.2.1.38). Catalysed by N-acetyl-gamma-glutamyl-phosphate reductase: argC (G4G27_07450).
4. N-Acetyl-L-glutamate 5-semialdehyde => N-Acetylornithine. Reaction R02283.
5. N-Acetylornithine => L-Ornithine. N-Acetylornithine + H2O <=> Acetate + L-Ornithine (R00669, EC 3.5.1.16). Catalysed by acetylornithine deacetylase: argE (G4G27_17030).

## Isoleucine biosynthesis, pyruvate => 2-oxobutanoate (module M00535, partly present)
1. Pyruvate => (R)-2-Methylmalate. Reaction R07399.
2. (R)-2-Methylmalate => 2-Methylmaleate. (R)-2-Methylmalate <=> 2-Methylmaleate + H2O (R03896, EC 4.2.1.35). Catalysed by 3-isopropylmalate/(R)-2-methylmalate dehydratase large subunit: leuC; 3-isopropylmalate/(R)-2-methylmalate dehydratase small subunit: leuD.
3. 2-Methylmaleate => D-erythro-3-Methylmalate. 2-Methylmaleate + H2O <=> D-erythro-3-Methylmalate (R03898, EC 4.2.1.35). Catalysed by 3-isopropylmalate/(R)-2-methylmalate dehydratase large subunit: leuC; 3-isopropylmalate/(R)-2-methylmalate dehydratase small subunit: leuD.
4. D-erythro-3-Methylmalate => 2-Oxobutanoate. 2-Oxobutanoate + CO2 + NADH + H+ <=> D-erythro-3-Methylmalate + NAD+ (R00994, EC 1.1.1.85). Catalysed by 3-isopropylmalate dehydrogenase: leuB.

## Further reactions
- 2-Oxoglutarate => Succinyl-CoA. 2-Oxoglutarate + CoA + NAD+ <=> Succinyl-CoA + CO2 + NADH + H+ (R08549, EC 1.2.1.105). Catalysed by dihydrolipoyl dehydrogenase: lpdA (G4G27_02660), lpdA (G4G27_10610); 2-oxoglutarate dehydrogenase E2 component (dihydrolipoamide succinyltransferase): odhB (G4G27_02655).
- 2-Oxoadipate => Glutaryl-CoA. 2-Oxoadipate + CoA + NAD+ <=> Glutaryl-CoA + CO2 + NADH + H+ (R01933, EC 1.2.1.-). Catalysed by dihydrolipoyl dehydrogenase: lpdA; 2-oxoglutarate dehydrogenase E2 component (dihydrolipoamide succinyltransferase): odhB.
- Pyruvate => Acetyl-CoA. Pyruvate + CoA + NAD+ <=> Acetyl-CoA + CO2 + NADH + H+ (R00209, EC 1.2.1.104). Catalysed by pyruvate dehydrogenase E1 component subunit alpha: pdhA (G4G27_06380); dihydrolipoyl dehydrogenase: lpdA.
- 3-Methyl-2-oxobutanoic acid => 2-Methylpropanoyl-CoA. 3-Methyl-2-oxobutanoic acid + CoA + NAD+ <=> 2-Methylpropanoyl-CoA + CO2 + NADH + H+ (R01210, EC 1.2.1.25). Catalysed by dihydrolipoyl dehydrogenase: lpdA.
- (S)-3-Methyl-2-oxopentanoic acid => (S)-2-Methylbutanoyl-CoA. (S)-3-Methyl-2-oxopentanoic acid + CoA + NAD+ <=> (S)-2-Methylbutanoyl-CoA + CO2 + NADH + H+ (R03171, EC 1.2.1.25). Catalysed by dihydrolipoyl dehydrogenase: lpdA.
- alpha-Isopropylmalate => (2R,3S)-3-Isopropylmalate. (2R,3S)-3-Isopropylmalate <=> alpha-Isopropylmalate (R10170, EC 4.2.1.33). Catalysed by 3-isopropylmalate/(R)-2-methylmalate dehydratase large subunit: leuC; 3-isopropylmalate/(R)-2-methylmalate dehydratase small subunit: leuD.
- (2R,3S)-3-Isopropylmalate => 4-Methyl-2-oxopentanoate. (2R,3S)-3-Isopropylmalate + NAD+ <=> 4-Methyl-2-oxopentanoate + CO2 + NADH + H+ (R10052, EC 1.1.1.85). Catalysed by 3-isopropylmalate dehydrogenase: leuB.
- 4-Methyl-2-oxopentanoate => 3-Methylbutanoyl-CoA. 4-Methyl-2-oxopentanoate + CoA + NAD+ <=> 3-Methylbutanoyl-CoA + CO2 + NADH + H+ (R01651, EC 1.2.1.25). Catalysed by dihydrolipoyl dehydrogenase: lpdA.
- 2-(2'-Methylthio)ethylmalic acid <=> 3-(2'-Methylthio)ethylmalic acid (R08620, EC 4.2.1.170). Catalysed by 3-isopropylmalate/(R)-2-methylmalate dehydratase large subunit: leuC.
- 2-(3'-Methylthio)propylmalic acid <=> 3-(3'-Methylthio)propylmalic acid (R08624, EC 4.2.1.170). Catalysed by 3-isopropylmalate/(R)-2-methylmalate dehydratase large subunit: leuC.
- 2-(4'-Methylthio)butylmalic acid <=> 3-(4'-Methylthio)butylmalic acid (R08628, EC 4.2.1.170). Catalysed by 3-isopropylmalate/(R)-2-methylmalate dehydratase large subunit: leuC.
- 2-(5'-Methylthio)pentylmalic acid <=> 3-(5'-Methylthio)pentylmalic acid (R08634, EC 4.2.1.170). Catalysed by 3-isopropylmalate/(R)-2-methylmalate dehydratase large subunit: leuC.
- 2-(6'-Methylthio)hexylmalic acid <=> 3-(6'-Methylthio)hexylmalic acid (R08641, EC 4.2.1.170). Catalysed by 3-isopropylmalate/(R)-2-methylmalate dehydratase large subunit: leuC.
- 2-(7'-Methylthio)heptylmalic acid <=> 3-(7'-Methylthio)heptylmalic acid (R08645, EC 4.2.1.170). Catalysed by 3-isopropylmalate/(R)-2-methylmalate dehydratase large subunit: leuC.

## Modules complete in this genome
- Valine/isoleucine biosynthesis, pyruvate => valine / 2-oxobutanoate => isoleucine (M00019)
- Citrate cycle, first carbon oxidation, oxaloacetate => 2-oxoglutarate (M00010)
- Citrate cycle, second carbon oxidation, 2-oxoglutarate => oxaloacetate (M00011)
- Leucine biosynthesis, 2-oxoisovalerate => 2-oxoisocaproate (M00432)
